Pathway: Ribosome - Vibrio cholerae O1 El Tor N16961
KEGG pathway vch03010
Organism: Vibrio cholerae O1 El Tor N16961 (Prokaryotes > Bacteria > other Gammaproteobacteria > Vibrio)
Genes are placed on KEGG's reference pathway by orthology. The organism may not use every step.
Class: Genetic Information Processing > Translation

Genes:
  VC_1915: ribosomal protein S1 [K02945]
  VC_2260: ribosomal protein S2 [K02967]
  VC_2590: ribosomal protein S3 [K02982]
  VC_2572: ribosomal protein S4 [K02986]
  VC_2579: ribosomal protein S5 [K02988]
  VC_0366: ribosomal protein S6 [K02990]
  VC_0360: ribosomal protein S7 [K02992]
  VC_2582: ribosomal protein S8 [K02994]
  VC_0571: ribosomal protein S9 [K02996]
  VC_2597: ribosomal protein S10 [K02946]
  VC_2573: ribosomal protein S11 [K02948]
  VC_0359: ribosomal protein S12 [K02950]
  VC_2574: ribosomal protein S13 [K02952]
  VC_2583: ribosomal protein S14 [K02954]
  VC_0646: ribosomal protein S15 [K02956]
  VC_0561: ribosomal protein S16 [K02959]
  VC_2587: ribosomal protein S17 [K02961]
  VC_0368: ribosomal protein S18 [K02963]
  VC_2592: ribosomal protein S19 [K02965]
  VC_0679: ribosomal protein S20 [K02968]
  VC_0520: ribosomal protein S21 [K02970]
  VC_0325: ribosomal protein L1 [K02863]
  VC_2593: ribosomal protein L2 [K02886]
  VC_2596: ribosomal protein L3 [K02906]
  VC_2595: ribosomal protein L4 [K02926]
  VC_2584: ribosomal protein L5 [K02931]
  VC_2581: ribosomal protein L6 [K02933]
  VC_0327: ribosomal protein L7/L12 [K02935]
  VC_0369: ribosomal protein L9 [K02939]
  VC_0326: ribosomal protein L10 [K02864]
  VC_0324: ribosomal protein L11 [K02867]
  VC_0570: ribosomal protein L13 [K02871]
  VC_2586: ribosomal protein L14 [K02874]
  VC_2577: ribosomal protein L15 [K02876]
  VC_2589: ribosomal protein L16 [K02878]
  VC_2570: ribosomal protein L17 [K02879]
  VC_2580: ribosomal protein L18 [K02881]
  VC_0564: ribosomal protein L19 [K02884]
  VC_A0290: ribosomal protein L20 [K02887]
  VC_0435: ribosomal protein L21 [K02888]
  VC_2591: ribosomal protein L22 [K02890]
  VC_2594: ribosomal protein L23 [K02892]
  VC_2585: ribosomal protein L24 [K02895]
  VC_1640: ribosomal protein L25 [K02897]
  VC_0436: ribosomal protein L27 [K02899]
  VC_0218: ribosomal protein L28 [K02902]
  VC_2588: ribosomal protein L29 [K02904]
  VC_2578: ribosomal protein L30 [K02907]
  VC_0878: ribosomal protein, L31P family [K02909]
  VC_2679: ribosomal protein L31 [K02909]
  VC_2025: ribosomal protein L32 [K02911]
  VC_0219: ribosomal protein L33 [K02913]
  VC_0007: ribosomal protein L34 [K02914]
  VC_A0289: ribosomal protein L35 [K02916]
  VC_0879: ribosomal protein L36, putative [K02919]
  VC_2575: ribosomal protein L36 [K02919]
  VC_r001: 16S ribosomal RNA [K01977]
  VC_r004: 16S ribosomal RNA [K01977]
  VC_r007: 16S ribosomal RNA [K01977]
  VC_r010: 16S ribosomal RNA [K01977]
  VC_r013: 16S ribosomal RNA [K01977]
  VC_r018: 16S ribosomal RNA [K01977]
  VC_r021: 16S ribosomal RNA [K01977]
  VC_r024: 16S ribosomal RNA [K01977]
  VC_r002: 23S ribosomal RNA [K01980]
  VC_r005: 23S ribosomal RNA [K01980]
  VC_r008: 23S ribosomal RNA [K01980]
  VC_r011: 23S ribosomal RNA [K01980]
  VC_r014: 23S ribosomal RNA [K01980]
  VC_r017: 23S ribosomal RNA [K01980]
  VC_r020: 23S ribosomal RNA [K01980]
  VC_r023: 23S ribosomal RNA [K01980]
  VC_r003: 5S ribosomal RNA [K01985]
  VC_r006: 5S ribosomal RNA [K01985]
  VC_r009: 5S ribosomal RNA [K01985]
  VC_r012: 5S ribosomal RNA [K01985]
  VC_r015: 5S ribosomal RNA [K01985]
  VC_r016: 5S ribosomal RNA [K01985]
  VC_r019: 5S ribosomal RNA [K01985]
  VC_r022: 5S ribosomal RNA [K01985]
